Achromobacter xylosoxidans GCA_022488515.1 (cristalzucsd/Achromobacter_xylosoxidans): Cofactor and Prosthetic Group Biosynthesis (part 2 of 2)
Organism: Achromobacter xylosoxidans
189 reactions and 155 genes.
The model file names no subsystems; reactions are grouped by the subsystem or pathway that their identifiers have in BiGG, VMH, KEGG or MetaCyc, so a group may be only a fragment of its pathway.

reaction | equation | compartment | EC | gene rule | PMID
IPDPS: 1-hydroxy-2-methyl-2-(E)-butenyl 4-diphosphate reductase (ipdp) | H+ + 1-hydroxy-2-methyl-2-(E)-butenyl 4-diphosphate + NADH => NAD+ + H2O + Isopentenyl diphosphate | cytoplasm | 1.17.1.2 | G_MCH4574032__46__1 [MCH4574032.1] | -
GTPCII2: GTP cyclohydrolase II (25drapp) | 3 H2O + GTP => 2 H+ + Diphosphate + Formate + 2,5-Diamino-6-(ribosylamino)-4-(3H)-pyrimidinone 5'-phosphate | cytoplasm | 3.5.4.25 | G_MCH4576739__46__1 [MCH4576739.1] | -
DHPPDA2: Diaminohydroxyphosphoribosylaminopryrimidine deaminase (25drapp) | H+ + H2O + 2,5-Diamino-6-(ribosylamino)-4-(3H)-pyrimidinone 5'-phosphate => 5-Amino-6-(5'-phosphoribosylamino)uracil + Ammonium | cytoplasm | 3.5.4.26 | G_MCH4571408__46__1 [MCH4571408.1] | -
APRAUR: 5-amino-6-(5-phosphoribosylamino)uracil reductase | H+ + 5-Amino-6-(5'-phosphoribosylamino)uracil + NADPH => NADP+ + 5-Amino-6-(5'-phosphoribitylamino)uracil | cytoplasm | 1.1.1.193 | G_MCH4571408__46__1 [MCH4571408.1] | -
PMDPHT: Pyrimidine phosphatase | H2O + 5-Amino-6-(5'-phosphoribitylamino)uracil => Phosphate + 4-(1-D-Ribitylamino)-5-aminouracil | cytoplasm | 3.1.3.104, 3.1.3.- | - | -
ADCS: 4-amino-4-deoxychorismate synthase | Chorismate + L-Glutamine => L-Glutamate + 4-amino-4-deoxychorismate | cytoplasm | 2.6.1.85 | G_MCH4577360__46__1 [MCH4577360.1] and (G_MCH4573552__46__1 [MCH4573552.1] or G_MCH4573552__46__1 [MCH4573552.1]) | -
ADCL: 4-aminobenzoate synthase | 4-amino-4-deoxychorismate => H+ + Pyruvate + 4-Aminobenzoate | cytoplasm | 4.1.3.38 | G_MCH4573551__46__1 [MCH4573551.1] | -
DHPS2: Dihydropteroate synthase | 6-hydroxymethyl-dihydropterin pyrophosphate + 4-Aminobenzoate => Diphosphate + Dihydropteroate | cytoplasm | 2.5.1.15 | G_MCH4576980__46__1 [MCH4576980.1] | -
DHFS: Dihydrofolate synthase | ATP + L-Glutamate + Dihydropteroate => H+ + ADP + Phosphate + 7,8-Dihydrofolate | cytoplasm | 6.3.2.12, 6.3.2.17 | G_MCH4577083__46__1 [MCH4577083.1] | -
DHFR: Dihydrofolate reductase | H+ + NADPH + 7,8-Dihydrofolate <=> 5,6,7,8-Tetrahydrofolate + NADP+ | cytoplasm | 1.5.1.3 | G_MCH4571994__46__1 [MCH4571994.1] | -
4ABZGLUH: P-aminobenzoyl-glutamate hydrolase | H2O + 4-aminobenzoyl-glutamate <=> L-Glutamate + 4-Aminobenzoate | cytoplasm | - | G_MCH4574011__46__1 [MCH4574011.1] | -
GLUTRS: Glutamyl-tRNA synthetase | ATP + L-Glutamate + TRNA (Glu) => L-Glutamyl-tRNA(Glu) + Diphosphate + AMP | cytoplasm | 6.1.1.17, 6.1.1.24 | G_MCH4571437__46__1 [MCH4571437.1] | -
GLUTRR: Glutamyl-tRNA reductase | H+ + L-Glutamyl-tRNA(Glu) + NADPH => L-Glutamate 1-semialdehyde + NADP+ + TRNA (Glu) | cytoplasm | 1.2.1.70 | G_MCH4573746__46__1 [MCH4573746.1] | -
G1SAT: Glutamate-1-semialdehyde aminotransferase | L-Glutamate 1-semialdehyde <=> 5-Amino-4-oxopentanoate | cytoplasm | 5.4.3.8 | G_MCH4577282__46__1 [MCH4577282.1] | -
PPBNGS: Porphobilinogen synthase | 2 5-Amino-4-oxopentanoate => H+ + 2 H2O + Porphobilinogen | cytoplasm | 4.2.1.24 | G_MCH4574526__46__1 [MCH4574526.1] | -
HMBS: Hydroxymethylbilane synthase | H2O + 4 Porphobilinogen => 4 Ammonium + Hydroxymethylbilane | cytoplasm | 2.5.1.61, 4.3.1.8 | G_MCH4574245__46__1 [MCH4574245.1] | -
UPP3S: Uroporphyrinogen-III synthase | Hydroxymethylbilane => Uroporphyrinogen III + H2O | cytoplasm | 4.2.1.75 | G_MCH4574246__46__1 [MCH4574246.1] | -
UPPDC1: Uroporphyrinogen decarboxylase (uroporphyrinogen III) | 4 H+ + Uroporphyrinogen III => Coproporphyrinogen III + 4 CO2 | cytoplasm | 4.1.1.37 | G_MCH4576737__46__1 [MCH4576737.1] | -
CPPPGO2: Oxygen Independent coproporphyrinogen-III oxidase | 2 S-Adenosyl-L-methionine + Coproporphyrinogen III => 2 L-Methionine + 2 5'-Deoxyadenosine + Protoporphyrinogen IX + 2 CO2 | cytoplasm | 1.3.98.3, 1.3.99.22 | G_MCH4575188__46__1 [MCH4575188.1] | -
PPPGO: Protoporphyrinogen oxidase (aerobic) | 1.5 O2 + Protoporphyrinogen IX => Protoporphyrin + 3 H2O | cytoplasm | 1.3.3.4 | G_MCH4571687__46__1 [MCH4571687.1] | -
PPPGO3: Protoporphyrinogen oxidase (anaerobic) | 3 Fumarate + Protoporphyrinogen IX => Protoporphyrin + 3 Succinate | cytoplasm | 1.3.3.4 | - | -
CPPPGO: Coproporphyrinogen oxidase (O2 required) | 2 H+ + O2 + Coproporphyrinogen III => 2 H2O + Protoporphyrinogen IX + 2 CO2 | cytoplasm | 1.3.3.3 | G_MCH4574866__46__1 [MCH4574866.1] | -
UPP3MT: Uroporphyrinogen methyltransferase | 2 S-Adenosyl-L-methionine + Uroporphyrinogen III => H+ + Dihydrosirohydrochlorin + 2 S-Adenosyl-L-homocysteine | cytoplasm | 2.1.1.107 | G_MCH4572773__46__1 [MCH4572773.1] or G_MCH4574247__46__1 [MCH4574247.1] | -
SHCHD2: Sirohydrochlorin dehydrogenase (NAD) | NAD+ + Dihydrosirohydrochlorin => H+ + Sirohydrochlorin + NADH | cytoplasm | 1.3.1.76 | G_MCH4572773__46__1 [MCH4572773.1] | -
OHPBAT: O-Phospho-4-hydroxy-L-threonine:2-oxoglutarate aminotransferase | 2-Oxo-3-hydroxy-4-phosphobutanoate + L-Glutamate <=> 2-Oxoglutarate + O-Phospho-4-hydroxy-L-threonine | cytoplasm | 2.6.1.52 | G_MCH4575421__46__1 [MCH4575421.1] | -
GLUCYS: Gamma-glutamylcysteine synthetase | L-Cysteine + ATP + L-Glutamate => H+ + ADP + Phosphate + Gamma-L-Glutamyl-L-cysteine | cytoplasm | 6.3.2.2 | G_MCH4576127__46__1 [MCH4576127.1] | -
GTHS: Glutathione synthetase | ATP + Glycine + Gamma-L-Glutamyl-L-cysteine => H+ + Reduced glutathione + ADP + Phosphate | cytoplasm | 6.3.2.3 | G_MCH4575193__46__1 [MCH4575193.1] | -
FADRx: FAD reductase | H+ + NADH + FAD => FADH2 + NAD+ | cytoplasm | 1.5.1.37, 1.5.1.36, 1.5.1.45 | G_MCH4575742__46__1 [MCH4575742.1] | -
GTPDPK: GTP diphosphokinase | ATP + GTP => H+ + Guanosine 3'-diphosphate 5'-triphosphate + AMP | cytoplasm | 2.7.6.5 | G_MCH4574314__46__1 [MCH4574314.1] | -
GTPDPDP: Guanosine-5'-triphosphate,3'-diphosphate diphosphatase | Guanosine 3'-diphosphate 5'-triphosphate + H2O => H+ + Phosphate + Guanosine 3',5'-bis(diphosphate) | cytoplasm | 3.6.1.40, 3.6.1.11 | G_MCH4576983__46__1 [MCH4576983.1] or G_MCH4576983__46__1 [MCH4576983.1] | -
PPGPPDP: Guanosine-3',5'-bis(diphosphate) 3'-diphosphatase | H2O + Guanosine 3',5'-bis(diphosphate) => GDP + Diphosphate | cytoplasm | 3.1.7.2 | G_MCH4574152__46__1 [MCH4574152.1] | -
GDPTPDP: Guanosine 3'-diphosphate 5'-triphosphate 3'-diphosphatase | Guanosine 3'-diphosphate 5'-triphosphate + H2O => Diphosphate + GTP | cytoplasm | 3.1.7.2 | G_MCH4574152__46__1 [MCH4574152.1] | -
ACPS1: Acyl-carrier protein synthase | Apoprotein + CoA => H+ + Adenosine 3',5'-bisphosphate + Acyl carrier protein | cytoplasm | 2.7.8.7 | G_MCH4572173__46__1 [MCH4572173.1] | -
ASP1DC: Aspartate 1-decarboxylase | H+ + L-Aspartate => Beta-Alanine + CO2 | cytoplasm | 4.1.1.15, 4.1.1.11 | G_MCH4575741__46__1 [MCH4575741.1] | -
PANTS: Pantothenate synthase | Beta-Alanine + ATP + (R)-Pantoate => H+ + (R)-Pantothenate + Diphosphate + AMP | cytoplasm | 6.3.2.1 | G_MCH4574198__46__1 [MCH4574198.1] | -
PNTK: Pantothenate kinase | (R)-Pantothenate + ATP => H+ + ADP + D-4'-Phosphopantothenate | cytoplasm | 2.7.1.33 | G_MCH4573400__46__1 [MCH4573400.1] | -
PPNCL2: Phosphopantothenate-cysteine ligase | CTP + L-Cysteine + D-4'-Phosphopantothenate => H+ + Diphosphate + CMP + N-((R)-4-Phosphopantothenoyl)-L-cysteine | cytoplasm | 6.3.2.5 | G_MCH4571771__46__1 [MCH4571771.1] | -
PPCDC: Phosphopantothenoylcysteine decarboxylase | H+ + N-((R)-4-Phosphopantothenoyl)-L-cysteine => Pantetheine 4'-phosphate + CO2 | cytoplasm | 4.1.1.36 | G_MCH4571771__46__1 [MCH4571771.1] | -
PTPATi: Pantetheine-phosphate adenylyltransferase | H+ + Pantetheine 4'-phosphate + ATP => Diphosphate + Dephospho-CoA | cytoplasm | 2.7.7.3 | G_MCH4576313__46__1 [MCH4576313.1] | -
DPCOAK: Dephospho-CoA kinase | ATP + Dephospho-CoA => H+ + ADP + CoA | cytoplasm | 2.7.1.24 | G_MCH4577790__46__1 [MCH4577790.1] | -
NADS1: NAD synthase (nh3) | Ammonium + ATP + Deamino-NAD+ => H+ + NAD+ + Diphosphate + AMP | cytoplasm | 6.3.5.1, 6.3.1.5 | G_MCH4576583__46__1 [MCH4576583.1] | -
DXYLK: 1-Deoxy-D-xylulose kinase | 1-deoxy-D-xylulose + ATP => H+ + ADP + 1-deoxy-D-xylulose 5-phosphate | cytoplasm | 2.7.1 | G_MCH4574202__46__1 [MCH4574202.1] | -
TMK: Thiamine kinase | ATP + Thiamin => H+ + ADP + Thiamin monophosphate | cytoplasm | 2.7.1.89 | G_MCH4577280__46__1 [MCH4577280.1] or G_MCH4576827__46__1 [MCH4576827.1] | -
GTPCI: GTP cyclohydrolase I | H2O + GTP => H+ + 2-Amino-4-hydroxy-6-(erythro-1,2,3-trihydroxypropyl)dihydropteridine triphosphate + Formate | cytoplasm | 3.5.4.16 | G_MCH4575327__46__1 [MCH4575327.1] or G_MCH4575327__46__1 [MCH4575327.1] or G_MCH4573074__46__1 [MCH4573074.1] | -
DNTPPA: Dihydroneopterin triphosphate pyrophosphatase | H2O + 2-Amino-4-hydroxy-6-(erythro-1,2,3-trihydroxypropyl)dihydropteridine triphosphate => H+ + Dihydroneopterin monophosphate + Diphosphate | cytoplasm | 3.6.1.67 | G_MCH4576618__46__1 [MCH4576618.1] | -
DNMPPA: Dihydroneopterin monophosphate dephosphorylase | Dihydroneopterin monophosphate + H2O => Phosphate + Dihydroneopterin | cytoplasm | 3.6.1.- | - | -
DHNPTE: Dihydroneopterin epimerase | Dihydroneopterin <=> Dihydromonapterin | cytoplasm | - | G_MCH4575086__46__1 [MCH4575086.1] | -
DHNPA2r: Dihydroneopterin aldolase reversible | Dihydroneopterin <=> 6-hydroxymethyl dihydropterin + Glycolaldehyde | cytoplasm | 4.1.2.25 | G_MCH4575086__46__1 [MCH4575086.1] | -
HPPK2: 6-hydroxymethyl-dihydropterin pyrophosphokinase | ATP + 6-hydroxymethyl dihydropterin => H+ + 6-hydroxymethyl-dihydropterin pyrophosphate + AMP | cytoplasm | 2.7.6.3 | G_MCH4576904__46__1 [MCH4576904.1] | -
CPH4S: 6-carboxy-5,6,7,8-tetrahydropterin synthase | H2O + 2-Amino-4-hydroxy-6-(erythro-1,2,3-trihydroxypropyl)dihydropteridine triphosphate => H+ + Inorganic triphosphate + 6-carboxy-5,6,7,8-tetrahydropterin + Acetaldehyde | cytoplasm | 4.1.2.50 | G_MCH4576513__46__1 [MCH4576513.1] | -
CBIAT: Cobinamide adenyltransferase | H+ + ATP + Cobinamide <=> Inorganic triphosphate + Adenosyl cobinamide | cytoplasm | 2.5.1.17 | G_MCH4573386__46__1 [MCH4573386.1] | -
ADOCBIK: Adenosyl cobinamide kinase | ATP + Adenosyl cobinamide => H+ + ADP + Adenosyl cobinamide phosphate | cytoplasm | 2.7.1.156 | G_MCH4574937__46__1 [MCH4574937.1] | -
CBLAT: Cob(I)alamin adenosyltransferase | H+ + Cob(I)alamin + ATP <=> Adenosylcobalamin + Inorganic triphosphate | cytoplasm | 2.5.1.17 | G_MCH4573386__46__1 [MCH4573386.1] | -
GDPDPK: GDP diphosphokinase | ATP + GDP => H+ + Guanosine 3',5'-bis(diphosphate) + AMP | cytoplasm | 2.7.6.5 | G_MCH4574314__46__1 [MCH4574314.1] | -
E4PD: Erythrose 4-phosphate dehydrogenase | NAD+ + D-Erythrose 4-phosphate + H2O <=> 2 H+ + NADH + 4-Phospho-D-erythronate | cytoplasm | 1.2.1.72 | G_MCH4572793__46__1 [MCH4572793.1] | -
PERD: Erythronate 4-phosphate (4per) dehydrogenase | NAD+ + 4-Phospho-D-erythronate <=> H+ + 2-Oxo-3-hydroxy-4-phosphobutanoate + NADH | cytoplasm | 1.1.1.290 | G_MCH4577922__46__1 [MCH4577922.1] or G_MCH4575088__46__1 [MCH4575088.1] or G_MCH4576133__46__1 [MCH4576133.1] or G_MCH4575030__46__1 [MCH4575030.1] or G_MCH4575442__46__1 [MCH4575442.1] or G_MCH4576707__46__1 [MCH4576707.1] or G_MCH4577317__46__1 [MCH4577317.1] or G_MCH4575601__46__1 [MCH4575601.1] or G_MCH4571703__46__1 [MCH4571703.1] or G_MCH4573263__46__1 [MCH4573263.1] | -
FADRx2: FAD reductase | H+ + NADPH + FAD => FADH2 + NADP+ | cytoplasm | 1.5.1.45, 1.5.1.30 | G_MCH4575100__46__1 [MCH4575100.1] | -
AMMQLT8: S-adenosylmethione:2-demthylmenaquinole methyltransferase (menaquinone 8) | S-Adenosyl-L-methionine + 2-Demethylmenaquinol 8 => H+ + S-Adenosyl-L-homocysteine + Menaquinol 8 | cytoplasm | 2.1.1.163 | G_MCH4575021__46__1 [MCH4575021.1] | -
CCGS: 7-cyano-7-carbaguanine synthase | Ammonium + ATP + 7-deaza-7-carboxyguanine => 7-cyano-7-carbaguanine + H+ + ADP + Phosphate + H2O | cytoplasm | 6.3.4.20 | G_MCH4575972__46__1 [MCH4575972.1] | -
CDGR: 7-cyano-7-deazaguanine reductase | 7-cyano-7-carbaguanine + 3 H+ + 2 NADPH => 7-aminomethyl-7-deazaguanine + 2 NADP+ | cytoplasm | 1.7.1.13 | G_MCH4572181__46__1 [MCH4572181.1] | -
S4FE4ST: SUF [4Fe-4S] Transfer | 4 H+ + SufBCD with bound [4Fe-4S] cluster => SufBCD scaffold complex + [4Fe-4S] iron-sulfur cluster | cytoplasm | - | G_MCH4574840__46__1 [MCH4574840.1] | -
LIPOCT: Lipoyl(octanoyl) transferase | H+ + Octanoyl-ACP (n-C8:0ACP) => Octanoate (protein bound) + Acyl carrier protein | cytoplasm | - | G_MCH4573390__46__1 [MCH4573390.1] | -
LIPATPT: Lipoate-ATP adenylate transferase | ATP + Lipoate => Diphosphate + Lipoyl-AMP | cytoplasm | 6.3.1.20, 2.7.7.63 | G_MCH4575985__46__1 [MCH4575985.1] | -
TYRL: Tyrosine lyase | L-Tyrosine + S-Adenosyl-L-methionine + NADPH => H+ + P-Cresol + L-Methionine + 5'-Deoxyadenosine + NADP+ + Dehydroglycine | cytoplasm | 4.1.99.19 | G_MCH4576151__46__1 [MCH4576151.1] | -
4HTHRK: 4-Hydroxy-L-threonine kinase | ATP + 4-Hydroxy-L-threonine => H+ + ADP + O-Phospho-4-hydroxy-L-threonine | cytoplasm | 2.7.1 | - | -
AMPMS2: 4-amino-2-methyl-5-phosphomethylpyrimidine synthetase | NAD+ + 5-amino-1-(5-phospho-D-ribosyl)imidazole + H2O => 3 H+ + 4-Amino-2-methyl-5-phosphomethylpyrimidine + NADH + 2 Formate | cytoplasm | - | G_MCH4577132__46__1 [MCH4577132.1] | -
MOHMT: 3-methyl-2-oxobutanoate hydroxymethyltransferase | 3-Methyl-2-oxobutanoate + 5,10-Methylenetetrahydrofolate + H2O => 5,6,7,8-Tetrahydrofolate + 2-Dehydropantoate | cytoplasm | 2.1.2.11 | G_MCH4571641__46__1 [MCH4571641.1] | -
DPR: 2-dehydropantoate 2-reductase | H+ + 2-Dehydropantoate + NADPH => NADP+ + (R)-Pantoate | cytoplasm | 1.1.1.169 | G_MCH4577464__46__1 [MCH4577464.1] | -
GTHRDHpp: Glutathione hydralase (periplasmic) | H2O + Reduced glutathione => Cys Gly + L-Glutamate | periplasm | 3.4.19.13 | G_MCH4575535__46__1 [MCH4575535.1] | -
CHRPL: Chorismate pyruvate lyase | Chorismate => 4-Hydroxybenzoate + Pyruvate | cytoplasm | 4.1.3.40 | G_MCH4573484__46__1 [MCH4573484.1] | -
CPMPS: Cyclic pyranopterin monophosphate synthase | H2O + GTP => Cyclic pyranopterin monophosphate + Diphosphate | cytoplasm | 4.1.99.18 | G_MCH4572046__46__1 [MCH4572046.1] and G_MCH4576422__46__1 [MCH4576422.1] | -
MALCOAMT: Malonyl-CoA methyltransferase | S-Adenosyl-L-methionine + Malonyl CoA => Malonyl-CoA methyl ester + S-Adenosyl-L-homocysteine | cytoplasm | - | G_MCH4572186__46__1 [MCH4572186.1] | -
OGMEACPS: 3-Oxo-glutaryl-[ACP] methyl ester synthase | H+ + Malonyl-CoA methyl ester + Malonyl-[acyl-carrier protein] => 3-Oxo-glutaryl-[acyl-carrier protein] methyl ester + CoA + CO2 | cytoplasm | - | G_MCH4575807__46__1 [MCH4575807.1] | -
OGMEACPR: 3-Oxo-glutaryl-[ACP] methyl ester reductase | H+ + 3-Oxo-glutaryl-[acyl-carrier protein] methyl ester + NADPH => 3-Hydroxyglutaryl-[acyl-carrier protein] methyl ester + NADP+ | cytoplasm | - | G_MCH4575809__46__1 [MCH4575809.1] | -
OGMEACPD: 3-Oxo-glutaryl-[ACP] methyl ester dehydratase | 3-Hydroxyglutaryl-[acyl-carrier protein] methyl ester => Enoylglutaryl-[acyl-carrier protein] methyl ester + H2O | cytoplasm | 4.2.1.59 | G_MCH4573904__46__1 [MCH4573904.1] or G_MCH4577417__46__1 [MCH4577417.1] | -
EGMEACPR: Enoylglutaryl-[ACP] methyl ester reductase | H+ + Enoylglutaryl-[acyl-carrier protein] methyl ester + NADPH => Glutaryl-[acyl-carrier protein] methyl ester + NADP+ | cytoplasm | 1.3.1.10 | G_MCH4572797__46__1 [MCH4572797.1] | -
OPMEACPS: 3-Oxo-pimeloyl-[ACP] methyl ester synthase | H+ + Glutaryl-[acyl-carrier protein] methyl ester + Malonyl-[acyl-carrier protein] => 3-Oxo-pimeloyl-[acyl-carrier protein] methyl ester + CO2 + Acyl carrier protein | cytoplasm | - | G_MCH4575811__46__1 [MCH4575811.1] | -
OPMEACPR: 3-Oxo-pimeloyl-[ACP] methyl ester reductase | H+ + 3-Oxo-pimeloyl-[acyl-carrier protein] methyl ester + NADPH => 3-Hydroxypimeloyl-[acyl-carrier protein] methyl ester + NADP+ | cytoplasm | - | G_MCH4575809__46__1 [MCH4575809.1] | -
OPMEACPD: 3-Oxo-pimeloyl-[ACP] methyl ester dehydratase | 3-Hydroxypimeloyl-[acyl-carrier protein] methyl ester => Enoylpimeloyl-[acyl-carrier protein] methyl ester + H2O | cytoplasm | 4.2.1.59 | G_MCH4573904__46__1 [MCH4573904.1] or G_MCH4577417__46__1 [MCH4577417.1] | -
EPMEACPR: Enoylpimeloyl-[ACP] methyl ester reductase | H+ + Enoylpimeloyl-[acyl-carrier protein] methyl ester + NADPH => Pimeloyl-[acyl-carrier protein] methyl ester + NADP+ | cytoplasm | 1.3.1.10 | G_MCH4572797__46__1 [MCH4572797.1] | -
PMEACPE: Pimeloyl-[ACP] methyl ester esterase | Pimeloyl-[acyl-carrier protein] methyl ester + H2O => Pimeloyl-[acyl-carrier protein] + Methanol | cytoplasm | 3.1.1.85 | G_MCH4577372__46__1 [MCH4577372.1] | -
NADN: NAD nucleosidase | NAD+ + H2O => H+ + ADPribose + Nicotinamide | cytoplasm | 3.5.1.-, 3.2.2.5, 3.2.2.6 | G_MCH4576138__46__1 [MCH4576138.1] | -
NNAM: Nicotinamidase | Nicotinamide + H2O => Ammonium + Nicotinate | cytoplasm | 3.5.1.19 | G_MCH4574944__46__1 [MCH4574944.1] | -
NAMNPP: Nicotinic acid mononucleotide pyrophosphorylase | ATP + H2O + 5-Phospho-alpha-D-ribose 1-diphosphate + Nicotinate => ADP + Phosphate + Diphosphate + Nicotinate D-ribonucleotide | cytoplasm | 6.3.4.21 | G_MCH4574310__46__1 [MCH4574310.1] | -
SHCHCS3: 2-succinyl-6-hydroxy-2,4-cyclohexadiene 1-carboxylate synthase | 2-succinyl-5-enolpyruvyl-6-hydroxy-3-cyclohexene-1-carboxylate => 2-Succinyl-6-hydroxy-2,4-cyclohexadiene-1-carboxylate + Pyruvate | cytoplasm | 4.2.99.20 | G_MCH4575151__46__1 [MCH4575151.1] | -
SUCBZS: O-succinylbenzoate-CoA synthase | 2-Succinyl-6-hydroxy-2,4-cyclohexadiene-1-carboxylate => O-Succinylbenzoate + H2O | cytoplasm | 4.2.1.113 | G_MCH4572075__46__1 [MCH4572075.1] | -
ASPO6: L-aspartate oxidase | L-Aspartate + O2 => H+ + Hydrogen peroxide + Iminoaspartate | cytoplasm | 1.4.3.16 | G_MCH4571634__46__1 [MCH4571634.1] | -
QULNS: Quinolinate synthase | Dihydroxyacetone phosphate + Iminoaspartate => Quinolinate + Phosphate + 2 H2O | cytoplasm | 2.5.1.72 | G_MCH4571635__46__1 [MCH4571635.1] | -
NNDPR: Nicotinate-nucleotide diphosphorylase (carboxylating) | 2 H+ + Quinolinate + 5-Phospho-alpha-D-ribose 1-diphosphate => Diphosphate + Nicotinate D-ribonucleotide + CO2 | cytoplasm | 2.4.2.19 | G_MCH4571352__46__1 [MCH4571352.1] | -
ASPO5: L-aspartate oxidase | L-Aspartate + Fumarate => H+ + Iminoaspartate + Succinate | cytoplasm | 1.5.99 | G_MCH4571634__46__1 [MCH4571634.1] | -
ASPO3: L-aspartate oxidase | L-Aspartate + Ubiquinone-8 => H+ + Ubiquinol-8 + Iminoaspartate | cytoplasm | - | G_MCH4571634__46__1 [MCH4571634.1] | -
SERASr: (L-seryl)adenylate synthase | H+ + L-Serine + ATP <=> Diphosphate + L-seryl-AMP | cytoplasm | - | G_MCH4571790__46__1 [MCH4571790.1] | -
HETZK: Hydroxyethylthiazole kinase | ATP + 4-Methyl-5-(2-hydroxyethyl)-thiazole => H+ + ADP + 4-Methyl-5-(2-phosphoethyl)-thiazole | cytoplasm | 2.7.1.50 | G_MCH4577137__46__1 [MCH4577137.1] | -
DHNCOAS: 1,4-dihydroxy-2-napthoyl-CoA synthase | H+ + O-Succinylbenzoyl-CoA => H2O + 1,4-dihydroxy-2-napthoyl-CoA | cytoplasm | - | G_MCH4576243__46__1 [MCH4576243.1] | -
DHNCOAT: 1,4-dihydroxy-2-napthoyl-CoA thioesterase | H2O + 1,4-dihydroxy-2-napthoyl-CoA => H+ + 1,4-Dihydroxy-2-naphthoate + CoA | cytoplasm | - | G_MCH4575449__46__1 [MCH4575449.1] | -
NADPPPS: NADP phosphatase | NADP+ + H2O => NAD+ + Phosphate | cytoplasm | 3.1.3.2, 3.1.3.-, 3.1.3.1 | G_MCH4576180__46__1 [MCH4576180.1] | -
BSORy: Biotin sulfoxide reductase | H+ + NADPH + D-biotin d-sulfoxide => NADP+ + H2O + Biotin | cytoplasm | 1.-.-.- | G_MCH4573316__46__1 [MCH4573316.1] | -